Biosynthesis of nucleotide sugars - Serratia rhizosphaerae
KEGG pathway srhz01250
Organism: Serratia rhizosphaerae (Prokaryotes > Bacteria > Enterobacteria > Serratia)
Projected from a reference pathway through KEGG orthologs, so not all of it need apply to this organism.
Class: Pathway map

UDP-MurNAc biosynthesis, Fru-6P => UDP-MurNAc (module M00995, complete in this genome):
1. D-Fructose 6-phosphate => D-Glucosamine 6-phosphate. L-Glutamine + D-Fructose 6-phosphate <=> L-Glutamate + D-Glucosamine 6-phosphate (R00768, EC 2.6.1.16). Catalysed by glutamine---fructose-6-phosphate transaminase (isomerizing): glmS (FO014_10070).
2. D-Glucosamine 6-phosphate => alpha-D-Glucosamine 1-phosphate. alpha-D-Glucosamine 1-phosphate <=> D-Glucosamine 6-phosphate (R02060, EC 5.4.2.10). Catalysed by phosphoglucosamine mutase: glmM (FO014_07980).
3. alpha-D-Glucosamine 1-phosphate => N-Acetyl-alpha-D-glucosamine 1-phosphate. Acetyl-CoA + alpha-D-Glucosamine 1-phosphate <=> CoA + N-Acetyl-alpha-D-glucosamine 1-phosphate (R05332, EC 2.3.1.157). Catalysed by bifunctional UDP-N-acetylglucosamine pyrophosphorylase / glucosamine-1-phosphate N-acetyltransferase: glmU (FO014_10075).
4. N-Acetyl-alpha-D-glucosamine 1-phosphate => UDP-N-acetyl-alpha-D-glucosamine. UTP + N-Acetyl-alpha-D-glucosamine 1-phosphate <=> Diphosphate + UDP-N-acetyl-alpha-D-glucosamine (R00416, EC 2.7.7.23). Catalysed by bifunctional UDP-N-acetylglucosamine pyrophosphorylase / glucosamine-1-phosphate N-acetyltransferase: glmU.
5. UDP-N-acetyl-alpha-D-glucosamine => UDP-N-acetyl-3-(1-carboxyvinyl)-D-glucosamine. Phosphoenolpyruvate + UDP-N-acetyl-alpha-D-glucosamine <=> UDP-N-acetyl-3-(1-carboxyvinyl)-D-glucosamine + Orthophosphate (R00660, EC 2.5.1.7). Catalysed by UDP-N-acetylglucosamine 1-carboxyvinyltransferase: murA (FO014_12580).
6. UDP-N-acetyl-3-(1-carboxyvinyl)-D-glucosamine => UDP-N-acetylmuramate. UDP-N-acetylmuramate + NAD+ <=> UDP-N-acetyl-3-(1-carboxyvinyl)-D-glucosamine + NADH + H+ (R03191, EC 1.3.1.98). Catalysed by UDP-N-acetylmuramate dehydrogenase: murB (FO014_08665). Alternatively: UDP-N-acetylmuramate + NADP+ <=> UDP-N-acetyl-3-(1-carboxyvinyl)-D-glucosamine + NADPH + H+ (R03192, EC 1.3.1.98). Catalysed by UDP-N-acetylmuramate dehydrogenase: murB.

ADP-LDmanHep biosynthesis, sedoheptulose-7P => ADP-LDmanHep (module M00064, complete in this genome):
1. Sedoheptulose 7-phosphate <=> D-glycero-beta-D-manno-Heptose 7-phosphate (R05645, EC 5.3.1.28). Catalysed by D-sedoheptulose 7-phosphate isomerase: lpcA (FO014_05425).
2. D-glycero-beta-D-manno-Heptose 7-phosphate => D-glycero-beta-D-manno-Heptose 1,7-bisphosphate. ATP + D-glycero-beta-D-manno-Heptose 7-phosphate <=> ADP + D-glycero-beta-D-manno-Heptose 1,7-bisphosphate (R05646, EC 2.7.1.167). Catalysed by D-beta-D-heptose 7-phosphate kinase / D-beta-D-heptose 1-phosphate adenosyltransferase: hldE (FO014_12970).
3. D-glycero-beta-D-manno-Heptose 1,7-bisphosphate => D-glycero-beta-D-manno-Heptose 1-phosphate. D-glycero-beta-D-manno-Heptose 1,7-bisphosphate + H2O <=> D-glycero-beta-D-manno-Heptose 1-phosphate + Orthophosphate (R05647, EC 3.1.3.82). Catalysed by D-glycero-D-manno-heptose 1,7-bisphosphate phosphatase: gmhB (FO014_15865).
4. D-glycero-beta-D-manno-Heptose 1-phosphate => ADP-D-glycero-beta-D-manno-heptose. ATP + D-glycero-beta-D-manno-Heptose 1-phosphate <=> Diphosphate + ADP-D-glycero-beta-D-manno-heptose (R05644, EC 2.7.7.70). Catalysed by D-beta-D-heptose 7-phosphate kinase / D-beta-D-heptose 1-phosphate adenosyltransferase: hldE.
5. ADP-D-glycero-beta-D-manno-heptose <=> ADP-L-glycero-beta-D-manno-heptose (R05176, EC 5.1.3.20). Catalysed by ADP-L-glycero-D-manno-heptose 6-epimerase: rfaD (FO014_10580).

CMP-KDO biosynthesis, ribulose-5P => CMP-KDO (module M00063, complete in this genome):
1. D-Ribulose 5-phosphate => D-Arabinose 5-phosphate. D-Arabinose 5-phosphate <=> D-Ribulose 5-phosphate (R01530, EC 5.3.1.13). Catalysed by arabinose-5-phosphate isomerase: kdsD (FO014_12540).
2. D-Arabinose 5-phosphate => 3-Deoxy-D-manno-octulosonate 8-phosphate. 3-Deoxy-D-manno-octulosonate 8-phosphate + Orthophosphate <=> Phosphoenolpyruvate + D-Arabinose 5-phosphate + H2O (R03254, EC 2.5.1.55). Catalysed by 2-dehydro-3-deoxyphosphooctonate aldolase (KDO 8-P synthase): kdsA (FO014_20420).
3. 3-Deoxy-D-manno-octulosonate 8-phosphate => 3-Deoxy-D-manno-octulosonate. 3-Deoxy-D-manno-octulosonate 8-phosphate + H2O <=> 3-Deoxy-D-manno-octulosonate + Orthophosphate (R03350, EC 3.1.3.45). Catalysed by 3-deoxy-D-manno-octulosonate 8-phosphate phosphatase (KDO 8-P phosphatase): kdsC (FO014_12535).
4. 3-Deoxy-D-manno-octulosonate => CMP-3-deoxy-D-manno-octulosonate. CTP + 3-Deoxy-D-manno-octulosonate <=> Diphosphate + CMP-3-deoxy-D-manno-octulosonate (R03351, EC 2.7.7.38). Catalysed by 3-deoxy-manno-octulosonate cytidylyltransferase (CMP-KDO synthetase): kdsB (FO014_01985).

Und-P-alpha-L-Ara4N biosynthesis, UDP-Glc => UDP-L-Ara4FN => Und-P-alpha-L-Ara4N (module M00761, complete in this genome):
1. UDP-glucose => UDP-glucuronate. UDP-glucose + H2O + 2 NAD+ <=> UDP-glucuronate + 2 NADH + 2 H+ (R00286, EC 1.1.1.22). Catalysed by UDPglucose 6-dehydrogenase: FO014_20945.
2. UDP-glucuronate => UDP-L-Ara4O. UDP-glucuronate + NAD+ <=> UDP-L-Ara4O + CO2 + NADH + H+ (R07658, EC 1.1.1.305). Catalysed by UDP-4-amino-4-deoxy-L-arabinose formyltransferase / UDP-glucuronic acid dehydrogenase (UDP-4-keto-hexauronic acid decarboxylating): arnA (FO014_23580).
3. UDP-L-Ara4O => UDP-L-Ara4N. UDP-L-Ara4O + L-Glutamate <=> UDP-L-Ara4N + 2-Oxoglutarate (R07659, EC 2.6.1.87). Catalysed by UDP-4-amino-4-deoxy-L-arabinose-oxoglutarate aminotransferase: arnB (FO014_23590).
4. UDP-L-Ara4N => UDP-L-Ara4FN. 10-Formyltetrahydrofolate + UDP-L-Ara4N <=> Tetrahydrofolate + UDP-L-Ara4FN (R07660, EC 2.1.2.13). Catalysed by UDP-4-amino-4-deoxy-L-arabinose formyltransferase / UDP-glucuronic acid dehydrogenase (UDP-4-keto-hexauronic acid decarboxylating): arnA.
5. UDP-L-Ara4FN => Undecaprenyl phosphate alpha-L-Ara4FN. UDP-L-Ara4FN + di-trans,poly-cis-Undecaprenyl phosphate <=> Undecaprenyl phosphate alpha-L-Ara4FN + UDP (R07661, EC 2.4.2.53). Catalysed by undecaprenyl-phosphate 4-deoxy-4-formamido-L-arabinose transferase: arnC (FO014_23585).
6. Undecaprenyl phosphate alpha-L-Ara4FN => Undecaprenyl phosphate alpha-L-Ara4N. Undecaprenyl phosphate alpha-L-Ara4FN + H2O <=> Undecaprenyl phosphate alpha-L-Ara4N + Formate (R07662, EC 3.5.1.-). Catalysed by undecaprenyl phosphate-alpha-L-ara4FN deformylase: FO014_23575.

dTDP-L-Rha biosynthesis, Glc-1P => dTDP-L-Rha (module M00793, complete in this genome):
1. D-Glucose 1-phosphate => dTDP-glucose. dTTP + D-Glucose 1-phosphate <=> Diphosphate + dTDP-glucose (R02328, EC 2.7.7.24). Catalysed by glucose-1-phosphate thymidylyltransferase: rfbA (FO014_02550).
2. dTDP-glucose => dTDP-4-oxo-6-deoxy-D-glucose. dTDP-glucose <=> dTDP-4-oxo-6-deoxy-D-glucose + H2O (R06513, EC 4.2.1.46). Catalysed by dTDP-glucose 4,6-dehydratase: rffG (FO014_02555).
3. dTDP-4-oxo-6-deoxy-D-glucose <=> dTDP-4-dehydro-beta-L-rhamnose (R06514, EC 5.1.3.13). Catalysed by dTDP-4-dehydrorhamnose 3,5-epimerase: rfbC (FO014_02545).
4. dTDP-4-dehydro-beta-L-rhamnose => dTDP-L-rhamnose. dTDP-L-rhamnose + NADP+ <=> dTDP-4-dehydro-beta-L-rhamnose + NADPH + H+ (R02777, EC 1.1.1.133). Catalysed by dTDP-4-dehydrorhamnose reductase: rfbD (FO014_02540).

dTDP-D-Fuc4NAc biosynthesis, Glc-1P => dTDP-D-Fuc4NAc (module M01025, complete in this genome):
1. D-Glucose 1-phosphate => dTDP-glucose. Reaction R02328 (rfbA), as in step 1 of module M00793.
2. dTDP-glucose => dTDP-4-oxo-6-deoxy-D-glucose. Reaction R06513 (rffG), as in step 2 of module M00793.
3. dTDP-4-oxo-6-deoxy-D-glucose => dTDP-4-amino-4,6-dideoxy-D-galactose. dTDP-4-amino-4,6-dideoxy-D-galactose + 2-Oxoglutarate <=> dTDP-4-oxo-6-deoxy-D-glucose + L-Glutamate (R04438, EC 2.6.1.59). Catalysed by dTDP-4-amino-4,6-dideoxygalactose transaminase: rffA (FO014_09270).
4. dTDP-4-amino-4,6-dideoxy-D-galactose => dTDP-4-acetamido-4,6-dideoxy-alpha-D-galactose. Acetyl-CoA + dTDP-4-amino-4,6-dideoxy-D-galactose <=> CoA + dTDP-4-acetamido-4,6-dideoxy-alpha-D-galactose (R10142, EC 2.3.1.210). Catalysed by dTDP-4-amino-4,6-dideoxy-D-galactose acyltransferase: rffC (FO014_09275).

UDP-Glc biosynthesis, Glc => UDP-Glc (module M00549, complete in this genome):
1. alpha-D-Glucose => alpha-D-Glucose 6-phosphate. ATP + alpha-D-Glucose <=> ADP + alpha-D-Glucose 6-phosphate (R01786, EC 2.7.1.2). Catalysed by glucokinase: FO014_17395.
2. alpha-D-Glucose 6-phosphate => D-Glucose 1-phosphate. D-Glucose 1-phosphate <=> alpha-D-Glucose 6-phosphate (R00959, EC 5.4.2.2). Catalysed by phosphoglucomutase: FO014_04150.
3. D-Glucose 1-phosphate => UDP-glucose. UTP + D-Glucose 1-phosphate <=> Diphosphate + UDP-glucose (R00289, EC 2.7.7.9). Catalysed by UTP--glucose-1-phosphate uridylyltransferase: FO014_02585, galU (FO014_02590), galU (FO014_20940).

UDP-Gal biosynthesis, Gal => UDP-Gal (module M00554, complete in this genome):
1. alpha-D-Galactose => alpha-D-Galactose 1-phosphate. ATP + alpha-D-Galactose <=> ADP + alpha-D-Galactose 1-phosphate (R01092, EC 2.7.1.6). Catalysed by galactokinase: galK (FO014_03870).
2. alpha-D-Galactose 1-phosphate => UDP-alpha-D-galactose. UDP-glucose + alpha-D-Galactose 1-phosphate <=> D-Glucose 1-phosphate + UDP-alpha-D-galactose (R00955, EC 2.7.7.12). Catalysed by UDPglucose--hexose-1-phosphate uridylyltransferase: galT (FO014_03865).

UDP-ManNAcA biosynthesis, UDP-GlcNAc => UDP-ManNAcA (module M01014, complete in this genome):
1. UDP-N-acetyl-alpha-D-glucosamine <=> UDP-N-acetyl-D-mannosamine (R00420, EC 5.1.3.14). Catalysed by UDP-N-acetylglucosamine 2-epimerase (non-hydrolysing): FO014_09285.
2. UDP-N-acetyl-D-mannosamine => UDP-N-acetyl-D-mannosaminouronate. UDP-N-acetyl-D-mannosamine + 2 NAD+ + H2O <=> UDP-N-acetyl-D-mannosaminouronate + 2 NADH + 2 H+ (R03317, EC 1.1.1.336). Catalysed by UDP-N-acetyl-D-mannosaminuronic acid dehydrogenase: wecC (FO014_09280).

GDP-DDmanHep biosynthesis, sedoheptulose-7P => GDP-DDmanHep (module M01028, partly present):
1. Sedoheptulose 7-phosphate <=> D-glycero-alpha-D-manno-Heptose 7-phosphate (R09769, EC 5.3.1.28). Catalysed by D-sedoheptulose 7-phosphate isomerase: lpcA.
2. D-glycero-alpha-D-manno-Heptose 7-phosphate => D-glycero-alpha-D-manno-Heptose 1,7-bisphosphate. Reaction R09770. No gene is listed for this step.
3. D-glycero-alpha-D-manno-Heptose 1,7-bisphosphate => D-glycero-alpha-D-manno-Heptose 1-phosphate. D-glycero-alpha-D-manno-Heptose 1,7-bisphosphate + H2O <=> D-glycero-alpha-D-manno-Heptose 1-phosphate + Orthophosphate (R09771, EC 3.1.3.83). Catalysed by D-glycero-D-manno-heptose 1,7-bisphosphate phosphatase: gmhB.
4. D-glycero-alpha-D-manno-Heptose 1-phosphate => GDP-D-glycero-alpha-D-manno-heptose. Reaction R09772. No gene is listed for this step.

Further reactions:
- D-Fructose 6-phosphate <=> D-Mannose 6-phosphate. D-Mannose 6-phosphate <=> D-Fructose 6-phosphate (R00772, EC 5.3.1.8). Catalysed by mannose-6-phosphate isomerase: manA (FO014_21395).
- 1,6-Anhydro-N-acetyl-beta-muramate => N-Acetylmuramic acid 6-phosphate. ATP + 1,6-Anhydro-N-acetyl-beta-muramate + H2O <=> ADP + N-Acetylmuramic acid 6-phosphate (R12755, EC 2.7.1.170). Catalysed by anhydro-N-acetylmuramic acid kinase: anmK (FO014_23090).
- UDP-glucuronate <=> UDP-D-galacturonate (R01385, EC 5.1.3.6). Catalysed by UDP-glucuronate 4-epimerase: FO014_20950.
- UDP-glucose <=> UDP-alpha-D-galactose (R00291, EC 5.1.3.2). Catalysed by UDP-glucose 4-epimerase: galE (FO014_02490).
- alpha-D-Glucose 6-phosphate <=> D-Fructose 6-phosphate (R13199, EC 5.3.1.9). Catalysed by glucose-6-phosphate isomerase: FO014_11980.
- D-Fructose => D-Fructose 6-phosphate. ATP + D-Fructose <=> ADP + D-Fructose 6-phosphate (R00760, EC 2.7.1.4). Catalysed by fructokinase: FO014_05080, FO014_13195.

Modules complete in this genome:
- CMP-KDO biosynthesis, ribulose-5P => CMP-KDO (M00063)
- ADP-LDmanHep biosynthesis, sedoheptulose-7P => ADP-LDmanHep (M00064)
- UDP-Glc biosynthesis, Glc => UDP-Glc (M00549)
- Und-P-alpha-L-Ara4N biosynthesis, UDP-Glc => UDP-L-Ara4FN => Und-P-alpha-L-Ara4N (M00761)
- UDP-Gal biosynthesis, Gal => UDP-Gal (M00554)
- dTDP-L-Rha biosynthesis, Glc-1P => dTDP-L-Rha (M00793)
- UDP-GlcNAc biosynthesis, prokaryotes, Fru-6P => UDP-GlcNAc (M00909)
- UDP-MurNAc biosynthesis, Fru-6P => UDP-MurNAc (M00995)
- UDP-GlcA/GalA biosynthesis, UDP-Glc => UDP-GlcA => UDP-GalA (M00999)
- UDP-ManNAcA biosynthesis, UDP-GlcNAc => UDP-ManNAcA (M01014)
- dTDP-D-Fuc4NAc biosynthesis, Glc-1P => dTDP-D-Fuc4NAc (M01025)
